alpha-Linolenic acid metabolism in Clostridiales bacterium CIM:MAG 491 (metagenomic species pangenome msp_0725)
Subsystem of Gut microbiome atlas model msp_0725, a genome-scale metabolic model of Clostridiales bacterium CIM:MAG 491 (metagenomic species pangenome msp_0725). It holds 3 reactions.
The model file names no subsystems; reactions are grouped by the subsystem or pathway that their identifiers have in BiGG, VMH, KEGG or MetaCyc, so a group may be only a fragment of its pathway.

1. rxn07679, EC 4.2.1.17, 4.2.1.74
   H2O + trans-2-Enoyl-OPC8-CoA → 3-Hydroxy-OPC8-CoA  (cytosol)

2. rxn07683, EC 4.2.1.17, 4.2.1.74
   H2O + trans-2-Enoyl-OPC6-CoA → 3-Hydroxy-OPC6-CoA  (cytosol)

3. rxn07687, EC 4.2.1.17, 4.2.1.74
   H2O + trans-2-Enoyl-OPC4-CoA → 3-Hydroxy-OPC4-CoA  (cytosol)